Tryptophan metabolism in Veillonella montpellierensis DSM 17217
Subsystem of AGORA2 Veillonella montpellierensis DSM 17217, a genome-scale metabolic model of Veillonella montpellierensis DSM 17217, version 2.01. It holds 8 reactions and 7 genes.

- 2 Acetyl-CoA <=> Acetoacetyl-CoA + CoA in the cytosol. Acetyl Coenzyme A C-Acetyltransferase (EC 2.3.1.9), encoded by K357_RS0100640 or K357_RS0100640. Rhea 21039; KEGG R00238; MetaNetX MNXR95194.
- chorismate + L-glutamine => anthranilate + L-glutamate + H+ + Pyruvate in the cytosol. anthranilate synthase (EC 4.1.3.27), encoded by K357_RS0107300 and K357_RS0107305. MetaNetX MNXR32743.
- anthranilate + 5-Phospho-alpha-D-ribose 1-diphosphate => Diphosphate + N-(5-Phospho-D-ribosyl)anthranilate in the cytosol. anthranilate phosphoribosyltransferase (EC 2.4.2.18), encoded by K357_RS0107295. MetaNetX MNXR68365.
- chorismate + Ammonium => anthranilate + H2O + H+ + Pyruvate in the cytosol. anthranilate synthase 2 (EC 4.1.3.27), encoded by K357_RS0107305 and K357_RS0107300. MetaNetX MNXR81688.
- 1-(2-Carboxyphenylamino)-1-deoxy-D-ribulose 5-phosphate + H+ => C-(3-Indolyl)-glycerol 3-phosphate + CO2 + H2O in the cytosol. indole-3-glycerol-phosphate synthase (EC 4.1.1.48), encoded by K357_RS0107290. MetaNetX MNXR3091.
- C-(3-Indolyl)-glycerol 3-phosphate + L-serine => Glyceraldehyde 3-phosphate + H2O + L-tryptophan in the cytosol. tryptophan synthase (indoleglycerol phosphate) (EC 4.2.1.20), encoded by K357_RS0107285 and K357_RS0107280. MetaNetX MNXR7565.
- C-(3-Indolyl)-glycerol 3-phosphate <=> Glyceraldehyde 3-phosphate + Indole in the cytosol. (1S,2R)-1-C-(indol-3-yl)glycerol 3-phosphate (EC 4.2.1.20), encoded by K357_RS0107280 and K357_RS0107285. MetaNetX MNXR9546.
- Indole + L-serine => H2O + L-tryptophan in the cytosol. tryptophan synthase (indole) (EC 4.2.1.122, 4.2.1.20), encoded by K357_RS0107285 and K357_RS0107280.